Valine, leucine and isoleucine biosynthesis in Bittarella massiliensis (ex Durand et al. 2017)
Subsystem of 1720313.0 (lanl/friendlyNets), a genome-scale metabolic model of Bittarella massiliensis (ex Durand et al. 2017). It holds 3 reactions and 2 genes.
The model file names no subsystems; reactions are grouped by the subsystem or pathway that their identifiers have in BiGG, VMH, KEGG or MetaCyc, so a group may be only a fragment of its pathway.

- 3-Methyl-2-oxobutanoate + H2O + Acetyl-CoA => 2-Isopropylmalate + CoA + H+ in the cytosol. acetyl-CoA:3-methyl-2-oxobutanoate C-acetyltransferase (thioester-hydrolysing, carboxymethyl-forming) (EC 2.3.3.13, 4.1.3.12), encoded by WP_073261116.1.
- H2O + Pyruvate + Acetyl-CoA => D-Citramalate + CoA + H+ in the cytosol. rxn05109 (EC 2.3.1.182), encoded by WP_192926544.1.
- 2-isopropyl-3-oxosuccinate + H+ => CO2 + 4MOP in the cytosol. 2-Oxo-4-methyl-3-carboxypentanoate decarboxylation, no gene assigned.

Genes: WP_073261116.1, WP_192926544.1